One subsystem of Generated by homology with MetaCyc database (JunGeng/Microbiota-D3), a genome-scale metabolic model of Phocaeicola plebeius DSM 17135: 4 reactions and 3 genes.

reaction | equation | compartment | EC | gene rule | PMID
3-oxo-pimeloyl-[acp] methyl ester synthase | Glutaryl-ACP-methyl-esters + Malonyl-acyl-carrierprotein- + H+ => 3-Ketopimeloyl-ACP-methyl-esters + Acyl carrier protein + CO2 | system | 2.3.1.179, 2.3.1.41 | BACPLE_RS02010 | -
3-oxo-pimeloyl-[acp] methyl ester reductase | 3-Ketopimeloyl-ACP-methyl-esters + NADPH + H+ => 3-hydroxypimeloyl-ACP-methyl-esters + NADP+ | system | 1.1.1.100 | fabG | -
3-oxo-glutaryl-[acp] methyl ester reductase | 3-Ketoglutaryl-ACP-methyl-ester + NADPH + H+ => 3-Hydroxyglutaryl-ACP-methyl-ester + NADP+ | system | 1.1.1.100 | fabG | -
pimeloyl-[acp] methyl ester esterase;pimeloyl-[acyl-carrier protein] methyl ester esterase;pimelyl-[acyl-carrier protein] methyl ester esterase | O-[S-(6-methoxycarbonylhexanoyl)pantetheine-4'-phosphoryl]-L-serine(1-) residue + H2O => methanol + H+ + 7-Hydroxy-7-oxoheptanoyl-[acyl-carrier protein] | system | 3.1.1.85 | BACPLE_RS10980 | -

Genes: BACPLE_RS02010, fabG, BACPLE_RS10980

Subsystem: 8-amino-7-oxononanoate biosynthesis I